Histidine metabolism in Chlamydia pneumoniae CWL029
Subsystem of KBase model GCF_000008745.1, a genome-scale metabolic model of Chlamydia pneumoniae CWL029. It holds 4 reactions.
The model file names no subsystems; reactions are grouped by the subsystem or pathway that their identifiers have in BiGG, VMH, KEGG or MetaCyc, so a group may be only a fragment of its pathway.

reaction | equation | compartment | EC | gene rule | PMID
N-carbamyl-L-glutamate amidohydrolase | CO2 + NH3 + L-Glutamate → H2O + 2 H+ + N-Carbamyl-L-glutamate | cytosol | 3.5.1.87 | - | -
rxn03329 | H+ + N-Carbamyl-L-glutamate → H2O + Hydantoin-propionate | cytosol | - | - | -
4,5-Dihydro-4-oxo-5-imidazolepropanoate hydro-lyase | H+ + 4-Imidazolone-5-propanoate → H2O + Urocanate | cytosol | 4.2.1.49 | - | -
L-histidine ammonia-lyase (urocanate-forming) | NH3 + Urocanate → L-Histidine | cytosol | 4.3.1.3 | - | -